Energy Metabolism in an organism or community that the file does not name
Subsystem of SRR9220674.asm1 (Gibbons-Lab/2021_microbiome_course_data), a genome-scale metabolic model of an organism or community that the file does not name. It holds 3 reactions and 7 genes.
The model file names no subsystems; reactions are grouped by the subsystem or pathway that their identifiers have in BiGG, VMH, KEGG or MetaCyc, so a group may be only a fragment of its pathway.

- FADH2 + Menaquinone 8 => FAD + Menaquinol 8 in the cytosol. Menaquinone:FAD oxidoreductase, encoded by k141_32_29 or (k141_32_29 and k141_32_30). MetaNetX MNXR99213.
- Formate [periplasm] + 3 H+ [cytosol] + Menaquinone 8 [cytosol] => CO2 [periplasm] + 2 H+ [periplasm] + Menaquinol 8 [cytosol]. Formate Dehydrogenase (menaquinone-8) (periplasm) 2 protons (EC 1.2.2.1), encoded by k141_48_38 and k141_48_40. MetaNetX MNXR99482.
- Hydrogen [cytosol] + 2 H+ [cytosol] + Menaquinone 8 [cytosol] => 2 H+ [extracellular space] + Menaquinol 8 [cytosol]. Hydrogenase (menaquinone8: 2 protons), encoded by k141_65_10 and k141_65_12 and k141_65_9. Rhea 29051, 29052; MetaNetX MNXR100754.